A KEGG organism pathway
Organism: Bifidobacterium animalis subsp. lactis BB-12 (Prokaryotes > Bacteria > Actinomycetota > Bifidobacterium)
Genes are placed on KEGG's reference pathway by orthology. The organism may not use every step.

Reactions:
  2-Oxo-3-hydroxy-4-phosphobutanoate <=> O-Phospho-4-hydroxy-L-threonine. O-Phospho-4-hydroxy-L-threonine + 2-Oxoglutarate <=> 2-Oxo-3-hydroxy-4-phosphobutanoate + L-Glutamate (R05085, EC 2.6.1.52). Catalysed by phosphoserine aminotransferase: BIF_01399.
  D-Ribose 5-phosphate + D-Glyceraldehyde 3-phosphate + L-Glutamine => Pyridoxal phosphate. D-Ribose 5-phosphate + D-Glyceraldehyde 3-phosphate + L-Glutamine <=> Pyridoxal phosphate + L-Glutamate + 3 H2O + Orthophosphate (R10089, EC 4.3.3.6). Catalysed by pyridoxal 5'-phosphate synthase pdxS subunit: pdxS (BIF_01575); pyridoxal 5'-phosphate synthase pdxT subunit: pdxT (BIF_01576).
  O-Phospho-4-hydroxy-L-threonine => 4-Hydroxy-L-threonine. O-Phospho-4-hydroxy-L-threonine + H2O <=> 4-Hydroxy-L-threonine + Orthophosphate (R05086, EC 4.2.3.1). Catalysed by threonine synthase: BIF_00882.
  Pyridoxal => Pyridoxal phosphate. ATP + Pyridoxal <=> ADP + Pyridoxal phosphate (R00174, EC 2.7.1.35). Catalysed by pyridoxine kinase: BIF_00789.
  Pyridoxine => Pyridoxine phosphate. ATP + Pyridoxine <=> ADP + Pyridoxine phosphate (R01909, EC 2.7.1.35). Catalysed by pyridoxine kinase: BIF_00789.
  Pyridoxamine => Pyridoxamine phosphate. ATP + Pyridoxamine <=> ADP + Pyridoxamine phosphate (R02493, EC 2.7.1.35). Catalysed by pyridoxine kinase: BIF_00789.

This pathway is Vitamin B6 metabolism - Bifidobacterium animalis subsp. lactis BB-12.
KEGG pathway bbb00750
Class: Metabolism > Metabolism of cofactors and vitamins

Modules complete in this genome:
  Pyridoxal phosphate biosynthesis, R5P + glyceraldehyde-3P + glutamine => pyridoxal-P (M00916)
